One subsystem of 1262803.0 (lanl/friendlyNets), a genome-scale metabolic model of Clostridium sp. CAG:413: 14 reactions and 2 genes.
The model file names no subsystems; reactions are grouped by the subsystem or pathway that their identifiers have in BiGG, VMH, KEGG or MetaCyc, so a group may be only a fragment of its pathway.

- tRNA-Glu + ATP + L-Glutamate => L-Glutamyl-tRNA-Glu + PPi + AMP + H+ in the cytosol. L-Glutamate:tRNA(Glu) ligase (AMP-forming) (EC 6.1.1.17, 6.1.1.24), encoded by CDC11072.1 or CDC11072.1.
- 2 5-Aminolevulinate => 2 H2O + H+ + Porphobilinogen in the cytosol. 5-aminolevulinate hydro-lyase (adding 5-aminolevulinate and cyclizing; porphobilinogen-forming) (EC 4.2.1.24), no gene assigned.
- 4 Porphobilinogen + H2O => Hydroxymethylbilane + 4 NH3 in the cytosol. porphobilinogen:(4-[2-carboxyethyl]-3-[carboxymethyl]pyrrol-2-yl)methyltransferase (hydrolysing) (EC 2.5.1.61, 4.3.1.8), no gene assigned.
- Hydroxymethylbilane => UroporphyrinogenIII + H2O in the cytosol. Hydroxymethylbilane hydro-lyase(cyclizing) (EC 4.2.1.75), no gene assigned.
- 2 S-Adenosyl-L-methionine + UroporphyrinogenIII => 2 S-Adenosyl-homocysteine + H+ + Precorrin 2 in the cytosol. S-Adenosyl-L-methionine:uroporphyrin-III C-methyltransferase (EC 2.1.1.107), no gene assigned.
- Precorrin 2 + NAD => Sirohydrochlorin + NADH + 2 H+ in the cytosol. S-Adenosyl-L-methionine:uroporphyrin-III C-methyltransferase (EC 1.3.1.76), no gene assigned.
- Sirohydrochlorin + Fe2+ => 2 H+ + Siroheme in the cytosol. S-Adenosyl-L-methionine:uroporphyrin-III C-methyltransferase (EC 4.99.1.4), no gene assigned.
- ATP + H+ + Cobinamide => Triphosphate + Adenosyl cobinamide in the cytosol. ATP:cobinamide Cobeta-adenosyltransferase (EC 2.5.1.17), no gene assigned.
- Adenosyl cobinamide + ATP => Adenosyl cobinamide phosphate + ADP + H+ in the cytosol. Adenosyl cobinamide kinase (EC 2.7.1.156), no gene assigned.
- GTP + Adenosyl cobinamide phosphate => Adenosylcobinamide-GDP + PPi + H+ in the cytosol. Adenosyl cobinamide phosphate guanyltransferase (EC 2.7.7.62), no gene assigned.
- alpha-Ribazole + Adenosylcobinamide-GDP => H+ + GMP + Calomide in the cytosol. Adenosylcobalamin 5'-phosphate synthase (EC 2.7.8.26), no gene assigned.
- Nicotinate ribonucleotide + Dimethylbenzimidazole => H+ + Niacin + alpha-Ribazole 5'-phosphate in the cytosol. Nicotinate-nucleotide:dimethylbenzimidazole phospho-D-ribosyltransferase (EC 2.4.2.21), no gene assigned.
- alpha-Ribazole 5'-phosphate + H2O => alpha-Ribazole + Phosphate in the cytosol. alpha-ribazole 5-phosphate phosphatase (EC 3.1.3.73), encoded by CDC11776.1.
- 7(1)-Hydroxychlorophyll a + NADP => Chlorophyll b + NADPH + H+ in the cytosol. 7(1)-hydroxychlorophyll-a:NADP+ oxidoreductase (EC 1.1.1.294), no gene assigned.

Genes: CDC11072.1, CDC11776.1

Subsystem: Porphyrin and chlorophyll metabolism